2-Oxocarboxylic acid metabolism in Toxoplasma gondii ME49
Subsystem of model_Tgondii (BioSystemsUM/merlinv4_paper), a genome-scale metabolic model of Toxoplasma gondii ME49. It holds 19 reactions and 11 genes.

reaction | equation | compartment | EC | gene rule | PMID
R02291__in: L-Aspartate 4-semialdehyde + Orthophosphate + NADP+ <=> 4-Phospho-L-aspartate + NADPH + H+ | NADP+ + L-Aspartate 4-semialdehyde + Orthophosphate <=> H+ + 4-Phospho-L-aspartate + NADPH | inside | 1.2.1.11 | TGME49_205420 | -
R00480__in: ATP + L-Aspartate <=> ADP + 4-Phospho-L-aspartate | L-Aspartate + ATP <=> ADP + 4-Phospho-L-aspartate | inside | 2.7.2.4 | TGME49_227090 | -
R01325__in: Citrate <=> cis-Aconitate + H2O | Citrate <=> H2O + cis-Aconitate | inside | 4.2.1.3 | TGME49_226730 | -
R01900__in: Isocitrate <=> cis-Aconitate + H2O | Isocitrate <=> H2O + cis-Aconitate | inside | 4.2.1.3 | TGME49_226730 | -
R01324__in: Citrate <=> Isocitrate | Citrate <=> Isocitrate | inside | 4.2.1.3 | TGME49_226730 | -
R01899__in: Isocitrate + NADP+ <=> Oxalosuccinate + NADPH + H+ | NADP+ + Isocitrate <=> H+ + Oxalosuccinate + NADPH | inside | 1.1.1.42 | TGME49_266760 or TGME49_313140 | -
R00268__in: Oxalosuccinate <=> 2-Oxoglutarate + CO2 | Oxalosuccinate <=> 2-Oxoglutarate + CO2 | inside | 1.1.1.42 | TGME49_313140 or TGME49_266760 | -
R00734__in: L-Tyrosine + 2-Oxoglutarate <=> 3-(4-Hydroxyphenyl)pyruvate + L-Glutamate | L-Tyrosine + 2-Oxoglutarate <=> L-Glutamate + 3-(4-Hydroxyphenyl)pyruvate | inside | 2.6.1.57, 2.6.1.5, 2.6.1.1, 2.6.1.9 | TGME49_248600 or TGME49_314295 or TGME49_310680 | -
R01214__in: L-Valine + 2-Oxoglutarate <=> 3-Methyl-2-oxobutanoic acid + L-Glutamate | 2-Oxoglutarate + L-Valine <=> L-Glutamate + 3-Methyl-2-oxobutanoic acid | inside | 2.6.1.42, 2.6.1.6 | TGME49_297850 | -
R00355__in: L-Aspartate + 2-Oxoglutarate <=> Oxaloacetate + L-Glutamate | L-Aspartate + 2-Oxoglutarate <=> L-Glutamate + Oxaloacetate | inside | 2.6.1.1 | TGME49_314295 or TGME49_248600 | -
R01090__in: L-Leucine + 2-Oxoglutarate <=> 4-Methyl-2-oxopentanoate + L-Glutamate | L-Leucine + 2-Oxoglutarate <=> L-Glutamate + 4-Methyl-2-oxopentanoate | inside | 2.6.1.42, 2.6.1.67, 2.6.1.6 | TGME49_297850 | -
R00694__in: L-Phenylalanine + 2-Oxoglutarate <=> Phenylpyruvate + L-Glutamate | 2-Oxoglutarate + L-Phenylalanine <=> L-Glutamate + Phenylpyruvate | inside | 2.6.1.57, 2.6.1.5, 2.6.1.1, 2.6.1.9 | TGME49_248600 or TGME49_310680 or TGME49_314295 | -
R00258__in: L-Alanine + 2-Oxoglutarate <=> Pyruvate + L-Glutamate | L-Alanine + 2-Oxoglutarate <=> L-Glutamate + Pyruvate | inside | 2.6.1.2 | TGME49_264030 | -
R02199__in: L-Isoleucine + 2-Oxoglutarate <=> (S)-3-Methyl-2-oxopentanoic acid + L-Glutamate | L-Isoleucine + 2-Oxoglutarate <=> L-Glutamate + (S)-3-Methyl-2-oxopentanoic acid | inside | 2.6.1.42 | TGME49_297850 | -
R01652__in: 4-Methyl-2-oxopentanoate + CO2 <=> (2S)-2-Isopropyl-3-oxosuccinate | 4-Methyl-2-oxopentanoate + CO2 <=> (2S)-2-Isopropyl-3-oxosuccinate | inside | 1.1.1.85 | - | -
R00267__in: Isocitrate + NADP+ <=> 2-Oxoglutarate + CO2 + NADPH + H+ | NADP+ + Isocitrate <=> H+ + NADPH + 2-Oxoglutarate + CO2 | inside | 1.1.1.42 | TGME49_266760 or TGME49_313140 | -
R10170__in: (2R,3S)-3-Isopropylmalate <=> alpha-Isopropylmalate | (2R,3S)-3-Isopropylmalate <=> alpha-Isopropylmalate | inside | 4.2.1.33 | TGME49_203900 | -
R03968__in: alpha-Isopropylmalate <=> 2-Isopropylmaleate + H2O | alpha-Isopropylmalate <=> H2O + 2-Isopropylmaleate | inside | 4.2.1.33 | TGME49_203900 | -
R04001__in: (2R,3S)-3-Isopropylmalate <=> 2-Isopropylmaleate + H2O | (2R,3S)-3-Isopropylmalate <=> H2O + 2-Isopropylmaleate | inside | 4.2.1.33 | TGME49_203900 | -